A KEGG organism pathway
Organism: Podarcis raffonei (Aeolian wall lizard) (Eukaryotes > Animals > Reptiles > Squamata) (part 2 of 2)
The steps and any description are KEGG's general ones. This genome's genes are matched to them by orthology.

Reaction sequence 2:
Step 23: (S)-Hydroxyhexanoyl-CoA <=> 3-Oxohexanoyl-CoA. (S)-Hydroxyhexanoyl-CoA + NAD+ <=> 3-Oxohexanoyl-CoA + NADH + H+ (R04748, EC 1.1.1.211, 1.1.1.35). Catalysed by 3-hydroxyacyl-CoA dehydrogenase: HADH; enoyl-CoA hydratase / 3-hydroxyacyl-CoA dehydrogenase / 3,2-trans-enoyl-CoA isomerase: EHHADH; enoyl-CoA hydratase / long-chain 3-hydroxyacyl-CoA dehydrogenase: HADHA.
Step 24: 3-Oxohexanoyl-CoA <=> Butanoyl-CoA + Acetyl-CoA. Acetyl-CoA + Butanoyl-CoA <=> CoA + 3-Oxohexanoyl-CoA (R01177, EC 2.3.1.16, 2.3.1.9). Catalysed by acetyl-CoA C-acetyltransferase: ACAT2 (128410709), ACAT1 (128412618); acetyl-CoA acyltransferase 2: ACAA2; acetyl-CoA acyltransferase: HADHB; acetyl-CoA acyltransferase 1: ACAA1.
Step 25: Butanoyl-CoA <=> Crotonoyl-CoA. Butanoyl-CoA + FAD <=> FADH2 + Crotonoyl-CoA (R01175, EC 1.3.3.6, 1.3.8.1, 1.3.8.7). Catalysed by acyl-CoA oxidase: ACOX1, ACOX3; butyryl-CoA dehydrogenase: ACADS; acyl-CoA dehydrogenase: ACADM; short-chain 2-methylacyl-CoA dehydrogenase: ACADSB.
Step 26: Crotonoyl-CoA <=> (S)-3-Hydroxybutanoyl-CoA. (S)-3-Hydroxybutanoyl-CoA <=> Crotonoyl-CoA + H2O (R03026, EC 4.2.1.17). Catalysed by enoyl-CoA hydratase: ECHS1; enoyl-CoA hydratase / 3-hydroxyacyl-CoA dehydrogenase / 3,2-trans-enoyl-CoA isomerase: EHHADH; enoyl-CoA hydratase / long-chain 3-hydroxyacyl-CoA dehydrogenase: HADHA.
Step 27: (S)-3-Hydroxybutanoyl-CoA <=> Acetoacetyl-CoA. (S)-3-Hydroxybutanoyl-CoA + NAD+ <=> Acetoacetyl-CoA + NADH + H+ (R01975, EC 1.1.1.35). Catalysed by 3-hydroxyacyl-CoA dehydrogenase: HADH; enoyl-CoA hydratase / 3-hydroxyacyl-CoA dehydrogenase / 3,2-trans-enoyl-CoA isomerase: EHHADH.
Step 28: Acetoacetyl-CoA <=> Acetyl-CoA. 2 Acetyl-CoA <=> CoA + Acetoacetyl-CoA (R00238, EC 2.3.1.16, 2.3.1.9). Catalysed by acetyl-CoA C-acetyltransferase: ACAT2, ACAT1; acetyl-CoA acyltransferase 2: ACAA2; acetyl-CoA acyltransferase: HADHB; acetyl-CoA acyltransferase 1: ACAA1.

Reaction sequence 3:
Step 1: Acyl-CoA + Acetyl-CoA => 3-Oxoacyl-CoA. Acyl-CoA + Acetyl-CoA <=> CoA + 3-Oxoacyl-CoA (R00391, EC 2.3.1.16). Catalysed by acetyl-CoA acyltransferase 2: ACAA2; acetyl-CoA acyltransferase: HADHB.
Step 2: 3-Oxoacyl-CoA => (3S)-3-Hydroxyacyl-CoA. (3S)-3-Hydroxyacyl-CoA + NAD+ <=> 3-Oxoacyl-CoA + NADH + H+ (R01778, EC 1.1.1.211, 1.1.1.35). Catalysed by 3-hydroxyacyl-CoA dehydrogenase: HADH; enoyl-CoA hydratase / long-chain 3-hydroxyacyl-CoA dehydrogenase: HADHA.
Step 3: (3S)-3-Hydroxyacyl-CoA => trans-2,3-Dehydroacyl-CoA. (3S)-3-Hydroxyacyl-CoA <=> trans-2,3-Dehydroacyl-CoA + H2O (R02685, EC 4.2.1.17). Catalysed by enoyl-CoA hydratase: ECHS1; enoyl-CoA hydratase / long-chain 3-hydroxyacyl-CoA dehydrogenase: HADHA.
Step 4: trans-2,3-Dehydroacyl-CoA => Acyl-CoA. Acyl-CoA + NADP+ <=> trans-2,3-Dehydroacyl-CoA + NADPH + H+ (R07162, EC 1.3.1.38). Catalysed by mitochondrial enoyl-[acyl-carrier protein] reductase / trans-2-enoyl-CoA reductase: MECR.
Step 5: From the substrate of step 1: Butanoyl-CoA + Acetyl-CoA <=> 3-Oxohexanoyl-CoA. Reaction R01177 (ACAT2, ACAT1, ACAA2, HADHB, ACAA1), as in step 24 of reaction sequence 2.
Step 6: 3-Oxohexanoyl-CoA <=> (S)-Hydroxyhexanoyl-CoA. Reaction R04748 (HADH, EHHADH, HADHA), as in step 23 of reaction sequence 2.
Step 7: (S)-Hydroxyhexanoyl-CoA <=> trans-Hex-2-enoyl-CoA. Reaction R04749 (ECHS1, EHHADH, HADHA), as in step 22 of reaction sequence 2.
Step 8: trans-Hex-2-enoyl-CoA => Hexanoyl-CoA. trans-Hex-2-enoyl-CoA + NADPH + H+ <=> Hexanoyl-CoA + NADP+ (R06985, EC 1.3.1.38). Catalysed by mitochondrial enoyl-[acyl-carrier protein] reductase / trans-2-enoyl-CoA reductase: MECR.
Step 9: Hexanoyl-CoA + Acetyl-CoA <=> 3-Oxooctanoyl-CoA. Reaction R04747 (ACAA2, HADHB, ACAA1), as in step 20 of reaction sequence 2.
Step 10: 3-Oxooctanoyl-CoA <=> (S)-3-Hydroxyoctanoyl-CoA. Reaction R04745 (HADH, EHHADH, HADHA), as in step 19 of reaction sequence 2.
Step 11: (S)-3-Hydroxyoctanoyl-CoA <=> trans-Oct-2-enoyl-CoA. Reaction R04746 (ECHS1, EHHADH, HADHA), as in step 18 of reaction sequence 2.
Step 12: trans-Oct-2-enoyl-CoA => Octanoyl-CoA. Octanoyl-CoA + NADP+ <=> trans-Oct-2-enoyl-CoA + NADPH + H+ (R03776, EC 1.3.1.38). Catalysed by mitochondrial enoyl-[acyl-carrier protein] reductase / trans-2-enoyl-CoA reductase: MECR.
Step 13: Octanoyl-CoA + Acetyl-CoA <=> 3-Oxodecanoyl-CoA. Reaction R03778 (ACAA2, HADHB, ACAA1), as in step 16 of reaction sequence 2.
Step 14: 3-Oxodecanoyl-CoA <=> (S)-Hydroxydecanoyl-CoA. Reaction R04743 (HADH, EHHADH, HADHA), as in step 15 of reaction sequence 2.
Step 15: (S)-Hydroxydecanoyl-CoA <=> trans-Dec-2-enoyl-CoA. Reaction R04744 (ECHS1, EHHADH, HADHA), as in step 14 of reaction sequence 2.
Step 16: trans-Dec-2-enoyl-CoA => Decanoyl-CoA. Decanoyl-CoA + NADP+ <=> trans-Dec-2-enoyl-CoA + NADPH + H+ (R04753, EC 1.3.1.38). Catalysed by mitochondrial enoyl-[acyl-carrier protein] reductase / trans-2-enoyl-CoA reductase: MECR.
Step 17: Decanoyl-CoA + Acetyl-CoA <=> 3-Oxododecanoyl-CoA. Reaction R04742 (ACAA2, HADHB, ACAA1), as in step 12 of reaction sequence 2.
Step 18: 3-Oxododecanoyl-CoA <=> (S)-3-Hydroxydodecanoyl-CoA. Reaction R04741 (HADH, EHHADH, HADHA), as in step 11 of reaction sequence 2.
Step 19: (S)-3-Hydroxydodecanoyl-CoA <=> 2-trans-Dodecenoyl-CoA. Reaction R04170 (ECHS1, EHHADH, HADHA), as in step 10 of reaction sequence 2.
Step 20: 2-trans-Dodecenoyl-CoA => Lauroyl-CoA. Lauroyl-CoA + NADP+ <=> 2-trans-Dodecenoyl-CoA + NADPH + H+ (R03856, EC 1.3.1.38). Catalysed by mitochondrial enoyl-[acyl-carrier protein] reductase / trans-2-enoyl-CoA reductase: MECR.
Step 21: Lauroyl-CoA + Acetyl-CoA <=> 3-Oxotetradecanoyl-CoA. Reaction R03858 (ACAA2, HADHB, ACAA1), as in step 8 of reaction sequence 2.
Step 22: 3-Oxotetradecanoyl-CoA <=> (S)-3-Hydroxytetradecanoyl-CoA. Reaction R04739 (HADH, EHHADH, HADHA), as in step 7 of reaction sequence 2.
Step 23: (S)-3-Hydroxytetradecanoyl-CoA <=> trans-Tetradec-2-enoyl-CoA. Reaction R04740 (ECHS1, EHHADH, HADHA), as in step 6 of reaction sequence 2.
Step 24: trans-Tetradec-2-enoyl-CoA => Tetradecanoyl-CoA. Tetradecanoyl-CoA + NADP+ <=> trans-Tetradec-2-enoyl-CoA + NADPH + H+ (R03989, EC 1.3.1.38). Catalysed by mitochondrial enoyl-[acyl-carrier protein] reductase / trans-2-enoyl-CoA reductase: MECR.
Step 25: Tetradecanoyl-CoA + Acetyl-CoA <=> 3-Oxopalmitoyl-CoA. Reaction R03991 (ACAA2, HADHB, ACAA1), as in step 4 of reaction sequence 2.
Step 26: 3-Oxopalmitoyl-CoA <=> (S)-3-Hydroxyhexadecanoyl-CoA. Reaction R04737 (HADH, EHHADH, HADHA), as in step 3 of reaction sequence 2.
Step 27: (S)-3-Hydroxyhexadecanoyl-CoA <=> trans-Hexadec-2-enoyl-CoA. Reaction R04738 (ECHS1, EHHADH, HADHA), as in step 2 of reaction sequence 2.
Step 28: trans-Hexadec-2-enoyl-CoA => Palmitoyl-CoA. Palmitoyl-CoA + NADP+ <=> trans-Hexadec-2-enoyl-CoA + NADPH + H+ (R01278, EC 1.3.1.38). Catalysed by mitochondrial enoyl-[acyl-carrier protein] reductase / trans-2-enoyl-CoA reductase: MECR.

Reaction sequence 4:
Step 1: (6Z,9Z,12Z,15Z,18Z,21Z)-Tetracosahexaenoyl-CoA => (2E,6Z,9Z,12Z,15Z,18Z,21Z)-Tetracosaheptaenoyl-CoA. (6Z,9Z,12Z,15Z,18Z,21Z)-Tetracosahexaenoyl-CoA + Oxygen <=> (2E,6Z,9Z,12Z,15Z,18Z,21Z)-Tetracosaheptaenoyl-CoA + Hydrogen peroxide (R07934, EC 1.3.3.6). Catalysed by acyl-CoA oxidase: ACOX1, ACOX3.
Step 2: (2E,6Z,9Z,12Z,15Z,18Z,21Z)-Tetracosaheptaenoyl-CoA => (3R,6Z,9Z,12Z,15Z,18Z,21Z)-3-Hydroxytetracosahexaenoyl-CoA. (3R,6Z,9Z,12Z,15Z,18Z,21Z)-3-Hydroxytetracosahexaenoyl-CoA <=> (2E,6Z,9Z,12Z,15Z,18Z,21Z)-Tetracosaheptaenoyl-CoA + H2O (R07935, EC 4.2.1.119). Catalysed by (3R)-3-hydroxyacyl-CoA dehydrogenase / 3a,7a,12a-trihydroxy-5b-cholest-24-enoyl-CoA hydratase / enoyl-CoA hydratase 2: HSD17B4 (128423120).
Step 3: (3R,6Z,9Z,12Z,15Z,18Z,21Z)-3-Hydroxytetracosahexaenoyl-CoA => (6Z,9Z,12Z,15Z,18Z,21Z)-3-Oxotetracosahexaenoyl-CoA. (3R,6Z,9Z,12Z,15Z,18Z,21Z)-3-Hydroxytetracosahexaenoyl-CoA + NAD+ <=> (6Z,9Z,12Z,15Z,18Z,21Z)-3-Oxotetracosahexaenoyl-CoA + NADH + H+ (R07936, EC 1.1.1.-). Catalysed by (3R)-3-hydroxyacyl-CoA dehydrogenase / 3a,7a,12a-trihydroxy-5b-cholest-24-enoyl-CoA hydratase / enoyl-CoA hydratase 2: HSD17B4.
Step 4: (6Z,9Z,12Z,15Z,18Z,21Z)-3-Oxotetracosahexaenoyl-CoA => (4Z,7Z,10Z,13Z,16Z,19Z)-Docosahexaenoyl-CoA. (4Z,7Z,10Z,13Z,16Z,19Z)-Docosahexaenoyl-CoA + Acetyl-CoA <=> CoA + (6Z,9Z,12Z,15Z,18Z,21Z)-3-Oxotetracosahexaenoyl-CoA (R07937, EC 2.3.1.16, 2.3.1.176). Catalysed by acetyl-CoA acyltransferase 1: ACAA1; sterol carrier protein 2: SCP2 (128415756).
Step 5: New starting compound: (6Z,9Z,12Z,15Z,18Z)-Tetracosapentaenoyl-CoA => (2E,6Z,9Z,12Z,15Z,18Z)-Tetracosahexaenoyl-CoA. (6Z,9Z,12Z,15Z,18Z)-Tetracosapentaenoyl-CoA + Oxygen <=> (2E,6Z,9Z,12Z,15Z,18Z)-Tetracosahexaenoyl-CoA + Hydrogen peroxide (R07950, EC 1.3.3.6). Catalysed by acyl-CoA oxidase: ACOX1, ACOX3.
Step 6: (2E,6Z,9Z,12Z,15Z,18Z)-Tetracosahexaenoyl-CoA => (3R,6Z,9Z,12Z,15Z,18Z)-3-Hydroxytetracosapentaenoyl-CoA. (3R,6Z,9Z,12Z,15Z,18Z)-3-Hydroxytetracosapentaenoyl-CoA <=> (2E,6Z,9Z,12Z,15Z,18Z)-Tetracosahexaenoyl-CoA + H2O (R07951, EC 4.2.1.119). Catalysed by (3R)-3-hydroxyacyl-CoA dehydrogenase / 3a,7a,12a-trihydroxy-5b-cholest-24-enoyl-CoA hydratase / enoyl-CoA hydratase 2: HSD17B4.
Step 7: (3R,6Z,9Z,12Z,15Z,18Z)-3-Hydroxytetracosapentaenoyl-CoA => (6Z,9Z,12Z,15Z,18Z)-3-Oxotetracosapentaenoyl-CoA. (3R,6Z,9Z,12Z,15Z,18Z)-3-Hydroxytetracosapentaenoyl-CoA + NAD+ <=> (6Z,9Z,12Z,15Z,18Z)-3-Oxotetracosapentaenoyl-CoA + NADH + H+ (R07952, EC 1.1.1.-). Catalysed by (3R)-3-hydroxyacyl-CoA dehydrogenase / 3a,7a,12a-trihydroxy-5b-cholest-24-enoyl-CoA hydratase / enoyl-CoA hydratase 2: HSD17B4.
Step 8: (6Z,9Z,12Z,15Z,18Z)-3-Oxotetracosapentaenoyl-CoA => (4Z,7Z,10Z,13Z,16Z)-Docosapentaenoyl-CoA. (4Z,7Z,10Z,13Z,16Z)-Docosapentaenoyl-CoA + Acetyl-CoA <=> CoA + (6Z,9Z,12Z,15Z,18Z)-3-Oxotetracosapentaenoyl-CoA (R07953, EC 2.3.1.16, 2.3.1.176). Catalysed by acetyl-CoA acyltransferase 1: ACAA1; sterol carrier protein 2: SCP2.

Reaction sequence 5:
Step 1: Acetyl-CoA => Malonyl-CoA. ATP + Acetyl-CoA + HCO3- <=> ADP + Orthophosphate + Malonyl-CoA (R00742, EC 6.4.1.2). Catalysed by acetyl-CoA carboxylase / biotin carboxylase 1: ACACA (128402978).
Step 2: Malonyl-CoA => Malonyl-[acyl-carrier protein]. Malonyl-CoA + Acyl-carrier protein <=> CoA + Malonyl-[acyl-carrier protein] (R01626, EC 2.3.1.39, 2.3.1.85). Catalysed by [acyl-carrier-protein] S-malonyltransferase: MCAT (128413565); fatty acid synthase, animal type: FASN.
Step 3: From the substrate of step 1: Acetyl-CoA => Acetyl-[acyl-carrier protein]. Acetyl-CoA + Acyl-carrier protein <=> CoA + Acetyl-[acyl-carrier protein] (R01624, EC 2.3.1.85). Catalysed by fatty acid synthase, animal type: FASN.
Step 4: Acetyl-[acyl-carrier protein] + Malonyl-[acyl-carrier protein] => Acetoacetyl-[acp]. Reaction R04355 (FASN, OXSM), as in step 1 of reaction sequence 1.

Further reactions:
* Hexadecanoic acid => Palmitoyl-CoA. ATP + Hexadecanoic acid + CoA <=> AMP + Palmitoyl-CoA + Diphosphate (R01280, EC 6.2.1.3). Catalysed by long-chain-fatty-acid---CoA ligase: ACSL4 (128406183), ACSL6 (128407860), ACSL5 (128414233), ACSL3 (128414570), ACSL1 (128420700); long-chain-fatty-acid---CoA ligase: ACSBG1 (128401523), ACSBG2 (128405783).
* Hexadecanoyl-[acp] => Hexadecanoic acid. Hexadecanoyl-[acp] + H2O <=> Acyl-carrier protein + Hexadecanoic acid (R01706, EC 2.3.1.85). Catalysed by fatty acid synthase, animal type: FASN.
* Hexadecanoyl-[acp] => 3-Oxostearoyl-[acp]. Hexadecanoyl-[acp] + Malonyl-[acyl-carrier protein] <=> 3-Oxostearoyl-[acp] + Acyl-carrier protein + CO2 (R07762, EC 2.3.1.179, 2.3.1.199). Catalysed by 3-oxoacyl-[acyl-carrier-protein] synthase II: OXSM; elongation of very long chain fatty acids protein 6: ELOVL6 (128421251).
* Palmitoyl-CoA => Hexadecanoic acid. Palmitoyl-CoA + H2O <=> CoA + Hexadecanoic acid (R01274, EC 3.1.2.22). Catalysed by palmitoyl-protein thioesterase: PPT2 (128409121), PPT1 (128418785).
* Palmitoyl-CoA => 3-Oxostearoyl-CoA. Malonyl-CoA + Palmitoyl-CoA <=> 3-Oxostearoyl-CoA + CoA + CO2 (R07758, EC 2.3.1.199). Catalysed by elongation of very long chain fatty acids protein 6: ELOVL6.
* 3-Oxostearoyl-CoA => 3-Hydroxyoctadecanoyl-CoA. 3-Oxostearoyl-CoA + NADPH + H+ <=> 3-Hydroxyoctadecanoyl-CoA + NADP+ (R07759, EC 1.1.1.330). Catalysed by 17beta-estradiol 17-dehydrogenase / very-long-chain 3-oxoacyl-CoA reductase: HSD17B12 (128413542).
* 3-Hydroxyoctadecanoyl-CoA => (2E)-Octadecenoyl-CoA. 3-Hydroxyoctadecanoyl-CoA <=> (2E)-Octadecenoyl-CoA + H2O (R07760, EC 4.2.1.134). Catalysed by very-long-chain (3R)-3-hydroxyacyl-CoA dehydratase: HACD1 (128398419), HACD3 (128401385), HACD4 (128405015), HACD2 (128421348).
* (2E)-Octadecenoyl-CoA => Stearoyl-CoA. (2E)-Octadecenoyl-CoA + NADPH + H+ <=> Stearoyl-CoA + NADP+ (R07761, EC 1.3.1.93). Catalysed by very-long-chain enoyl-CoA reductase: TECR (128407661), 128415460.
* Links Stearoyl-CoA and Oleoyl-CoA. Stearoyl-CoA + 2 Ferrocytochrome b5 + Oxygen + 2 H+ <=> Oleoyl-CoA + 2 Ferricytochrome b5 + 2 H2O (R02222, EC 1.14.19.1). Catalysed by stearoyl-CoA desaturase (Delta-9 desaturase): SCD (128413666), SCD5 (128421440).
* Linoleoyl-CoA => gamma-Linolenoyl-CoA. Linoleoyl-CoA + 2 Ferrocytochrome b5 + Oxygen + 2 H+ <=> gamma-Linolenoyl-CoA + 2 Ferricytochrome b5 + 2 H2O (R03814, EC 1.14.19.3). Catalysed by acyl-CoA 6-desaturase (Delta-6 desaturase): 128417635.
* (9Z,12Z,15Z)-Octadecatrienoyl-CoA => (6Z,9Z,12Z,15Z)-Octadecatetraenoyl-CoA. (9Z,12Z,15Z)-Octadecatrienoyl-CoA + 2 Ferrocytochrome b5 + Oxygen + 2 H+ <=> (6Z,9Z,12Z,15Z)-Octadecatetraenoyl-CoA + 2 Ferricytochrome b5 + 2 H2O (R07933, EC 1.14.19.3). Catalysed by acyl-CoA 6-desaturase (Delta-6 desaturase): 128417635.
* Oleoyl-CoA => (6Z,9Z)-Octadecadienoyl-CoA. Oleoyl-CoA + 2 Ferrocytochrome b5 + Oxygen + 2 H+ <=> (6Z,9Z)-Octadecadienoyl-CoA + 2 Ferricytochrome b5 + 2 H2O (R12167, EC 1.14.19.3). Catalysed by acyl-CoA 6-desaturase (Delta-6 desaturase): 128417635.
* L-Palmitoylcarnitine => Palmitoyl-CoA. Palmitoyl-CoA + L-Carnitine <=> CoA + L-Palmitoylcarnitine (R01923, EC 2.3.1.21). Catalysed by carnitine O-palmitoyltransferase 1, liver isoform: CPT1C (128400354), CPT1A (128417261); carnitine O-palmitoyltransferase 2: CPT2 (128415753), 128423630; carnitine O-palmitoyltransferase 1, muscle isoform: CPT1B (128421705).
* (9Z,12Z,15Z,18Z,21Z)-Tetracosapentaenoyl-CoA => (6Z,9Z,12Z,15Z,18Z,21Z)-Tetracosahexaenoyl-CoA. (9Z,12Z,15Z,18Z,21Z)-Tetracosapentaenoyl-CoA + 2 Ferrocytochrome b5 + Oxygen + 2 H+ <=> (6Z,9Z,12Z,15Z,18Z,21Z)-Tetracosahexaenoyl-CoA + 2 Ferricytochrome b5 + 2 H2O (R11110, EC 1.14.19.3). Catalysed by acyl-CoA 6-desaturase (Delta-6 desaturase): 128417635.
* (9Z,12Z,15Z,18Z)-Tetracosatetraenoyl-CoA => (6Z,9Z,12Z,15Z,18Z)-Tetracosapentaenoyl-CoA. (9Z,12Z,15Z,18Z)-Tetracosatetraenoyl-CoA + 2 Ferrocytochrome b5 + Oxygen + 2 H+ <=> (6Z,9Z,12Z,15Z,18Z)-Tetracosapentaenoyl-CoA + 2 Ferricytochrome b5 + 2 H2O (R11111, EC 1.14.19.3). Catalysed by acyl-CoA 6-desaturase (Delta-6 desaturase): 128417635.
* Icosenoyl-CoA => (8Z,11Z)-Icosadienoyl-CoA. Icosenoyl-CoA + 2 Ferrocytochrome b5 + Oxygen + 2 H+ <=> (8Z,11Z)-Icosadienoyl-CoA + 2 Ferricytochrome b5 + 2 H2O (R12168, EC 1.14.19.3). Catalysed by acyl-CoA 6-desaturase (Delta-6 desaturase): 128417635.
* (11Z,14Z,17Z)-Icosatrienoyl-CoA => (8Z,11Z,14Z,17Z)-Icosatetraenoyl-CoA. (11Z,14Z,17Z)-Icosatrienoyl-CoA + 2 Ferrocytochrome b5 + Oxygen + 2 H+ <=> (8Z,11Z,14Z,17Z)-Icosatetraenoyl-CoA + 2 Ferricytochrome b5 + 2 H2O (R12170, EC 1.14.19.3). Catalysed by acyl-CoA 6-desaturase (Delta-6 desaturase): 128417635.
* (11Z,14Z)-Icosadienoyl-CoA => 8,11,14-Eicosatrienoyl-CoA. (11Z,14Z)-Icosadienoyl-CoA + 2 Ferrocytochrome b5 + Oxygen + 2 H+ <=> 8,11,14-Eicosatrienoyl-CoA + 2 Ferricytochrome b5 + 2 H2O (R12171, EC 1.14.19.3). Catalysed by acyl-CoA 6-desaturase (Delta-6 desaturase): 128417635.

Other genes on the map:
* ELOVL2 (128417779): elongation of very long chain fatty acids protein 2 [K10205; EC 2.3.1.199]
* ELOVL5 (128410204): elongation of very long chain fatty acids protein 5 [K10244; EC 2.3.1.199]
* ELOVL1 (128415919): elongation of very long chain fatty acids protein 1 [K10247; EC 2.3.1.199]
* ELOVL4 (128410284): elongation of very long chain fatty acids protein 4 [K10249; EC 2.3.1.199]
* ELOVL7 (128423220): elongation of very long chain fatty acids protein 7 [K10250; EC 2.3.1.199]
* HSD17B8 (128408710): 17beta-estradiol 17-dehydrogenase / 3alpha(17beta)-hydroxysteroid dehydrogenase (NAD+) / 3-oxoacyl-[acyl-carrier protein] reductase alpha subunit [K13370; EC 1.1.1.62, 1.1.1.239]

This pathway is Fatty acid metabolism - Podarcis raffonei (Aeolian wall lizard).
KEGG pathway praf01212

Modules complete in this genome:
* beta-Oxidation, acyl-CoA synthesis (M00086)
* Fatty acid elongation in endoplasmic reticulum (M00415)
* Fatty acid biosynthesis, initiation (M00082)
* Fatty acid biosynthesis, elongation (M00083)
* Fatty acid elongation in mitochondria (M00085)
* beta-Oxidation (M00087)
* beta-Oxidation, peroxisome, VLCFA (M00861)
